Nitrogen metabolism in Nitrosospira multiformis Nl1
Subsystem of EMBL GEMs Nitrosospira multiformis Nl1, a genome-scale metabolic model of Nitrosospira multiformis Nl1. It holds 5 reactions and 3 genes.
The model file names no subsystems; reactions are grouped by the subsystem or pathway that their identifiers have in BiGG, VMH, KEGG or MetaCyc, so a group may be only a fragment of its pathway.

1. Allantoinase, EC 3.5.2.5
   Allantoin + H2O → Allantoate + H+  (cytosol)

2. GLYCL 2, EC 2.1.2.10
   CO2 + 5,10-Methylenetetrahydrofolate + NADH + Ammonium → Glycine + NAD+ + 5,6,7,8-Tetrahydrofolate  (cytosol)
   Genes: WP_074634073.1

3. Carboxylic acid dissociation
   CO2 + H2O ⇌ Carbonic acid  (cytosol)
   Genes: WP_074631467.1

4. Nitrite Reductase (Menaquinole-8, periplasm)
   3 Menaquinol 8 [cytosol] + 2 H+ [periplasm] + Nitrite [periplasm] → 3 Menaquinone 8 [cytosol] + 2 H2O [periplasm] + Ammonium [periplasm]

5. Ureidoglycolate hydrolase, EC 3.5.3.19
   2 H+ + H2O + (-)-Ureidoglycolate → CO2 + Glyoxylate + 2 Ammonium  (cytosol)
   Genes: WP_074630876.1